Gut microbiome atlas model msp_0882c: genome-scale metabolic model of Candidatus Gastranaerophilus phascolarctosicola (metagenomic species pangenome msp_0882c)
An automatically built model of a metagenomic species pangenome from the Human Gut Microbiome Atlas. It has no gene rules.

The model has 1114 reactions, 1146 metabolites and 0 genes. Metabolites by compartment: cytosol 1021, boundary 124, extracellularC 1.
The model file names no subsystems; reactions are grouped by the subsystem or pathway that their identifiers have in BiGG, VMH, KEGG or MetaCyc, so a group may be only a fragment of its pathway.

Subsystems (reactions, genes):
- Reactions with no subsystem: 317, 0
- Transport: 135, 0
- Exchange and demand reactions: 115, 0
- Purine metabolism: 59, 0
- Pyrimidine metabolism: 45, 0
- Fatty acid biosynthesis: 25, 0
- Amino sugar and nucleotide sugar metabolism: 19, 0
- Glycolysis / Gluconeogenesis: 16, 0
- Cysteine and methionine metabolism: 16, 0
- Aminoacyl-tRNA biosynthesis: 15, 0
- Arginine and proline metabolism: 14, 0
- Phenylalanine, tyrosine and tryptophan biosynthesis: 13, 0
- Lipopolysaccharide biosynthesis: 13, 0
- Pantothenate and CoA biosynthesis: 12, 0
- Nicotinate and nicotinamide metabolism: 12, 0
- Terpenoid backbone biosynthesis: 12, 0
- Folate biosynthesis: 11, 0
- Glycine, serine and threonine metabolism: 10, 0
- Lysine biosynthesis: 10, 0
- Thiamine metabolism: 10, 0
- Pentose phosphate pathway: 10, 0
- Drug metabolism - other enzymes: 10, 0
- Starch and sucrose metabolism: 9, 0
- Riboflavin metabolism: 9, 0
- Pyruvate metabolism: 9, 0
- Peptidoglycan biosynthesis: 9, 0
- One carbon pool by folate: 8, 0
- Alanine, aspartate and glutamate metabolism: 7, 0
- Glycerolipid metabolism: 7, 0
- Glycerophospholipid metabolism: 6, 0
- Fructose and mannose metabolism: 6, 0
- Porphyrin and chlorophyll metabolism: 5, 0
- Tyrosine metabolism: 5, 0
- Valine, leucine and isoleucine biosynthesis: 5, 0
- Ubiquinone and other terpenoid-quinone biosynthesis: 5, 0
- Vitamin B6 metabolism: 5, 0
- Chloroalkane and chloroalkene degradation: 5, 0
- Lysine degradation: 4, 0
- Glyoxylate and dicarboxylate metabolism: 4, 0
- Glutathione metabolism: 4, 0
- Sulfur metabolism: 4, 0
- Valine, leucine and isoleucine degradation: 4, 0
- Phenylalanine metabolism: 3, 0
- D-Glutamine and D-glutamate metabolism: 3, 0
- Streptomycin biosynthesis: 3, 0
- Phosphonate and phosphinate metabolism: 3, 0
- Butanoate metabolism: 3, 0
- Propanoate metabolism: 3, 0
- Sphingolipid metabolism: 3, 0
- Tryptophan metabolism: 3, 0
- Biotin metabolism: 3, 0
- Drug metabolism - cytochrome P450: 3, 0
- Nitrogen metabolism: 2, 0
- Pentose and glucuronate interconversions: 2, 0
- Galactose metabolism: 2, 0
- Citrate cycle (TCA cycle): 2, 0
- D-Alanine metabolism: 2, 0
- beta-Alanine metabolism: 2, 0
- Benzoate degradation: 2, 0
- L-idonate degradation: 2, 0
- Selenocompound metabolism: 2, 0
- Aminobenzoate degradation: 2, 0
- Naphthalene degradation: 2, 0
- (aminomethyl)phosphonate degradation: 1, 0
- pyruvate fermentation to acetate and lactate I: 1, 0
- superpathway of chorismate metabolism: 1, 0
- L-proline biosynthesis II (from arginine): 1, 0
- Carbon fixation in photosynthetic organisms: 1, 0
- superpathway of (Kdo)2-lipid A biosynthesis: 1, 0
- Synthesis and degradation of ketone bodies: 1, 0
- Retinol metabolism: 1, 0
- L-lysine biosynthesis I: 1, 0
- Taurine and hypotaurine metabolism: 1, 0
- Ascorbate and aldarate metabolism: 1, 0
- superpathway of seleno-compound metabolism: 1, 0
- Histidine metabolism: 1, 0
- D-Arginine and D-ornithine metabolism: 1, 0
- lactose degradation II: 1, 0
- Styrene degradation: 1, 0
- poly(ribitol phosphate) wall teichoic acid biosynthesis I (B. subtilis): 1, 0
- Limonene and pinene degradation: 1, 0
- Polyketide sugar unit biosynthesis: 1, 0
- Phenylpropanoid biosynthesis: 1, 0
- Biosynthesis of ansamycins: 1, 0
- Biosynthesis of vancomycin group antibiotics: 1, 0
- Bisphenol degradation: 1, 0
- colanic acid building blocks biosynthesis: 1, 0
- Metabolism of xenobiotics by cytochrome P450: 1, 0
- long-chain fatty acid activation: 1, 0
- Fatty Acid Degradation: 1, 0
- Ether lipid metabolism: 1, 0
- Glycosphingolipid biosynthesis - ganglio series: 1, 0
- Penicillin and cephalosporin biosynthesis: 1, 0
- UREA CYCLE: 1, 0
- vancomycin resistance I: 1, 0
- Biosynthesis of unsaturated fatty acids: 1, 0
- enterobacterial common antigen biosynthesis: 1, 0
- superpathway of cytosolic glycolysis (plants), pyruvate dehydrogenase and TCA cycle: 1, 0
- superpathway of branched chain amino acid biosynthesis: 1, 0
- superpathway of phospholipid biosynthesis I (bacteria): 1, 0
- Butirosin and neomycin biosynthesis: 1, 0
- Primary bile acid biosynthesis: 1, 0
- Lipoic acid metabolism: 1, 0
- sulfide oxidation III (persulfide dioxygenase): 1, 0
- ATP biosynthesis: 1, 0
- L-leucine degradation I: 1, 0

Biomass reaction Biomass_Bacteria: 54.613 H2O + 59.98 ATP + 0.001787 NAD + 4.5e-05 NADH + 0.000335 NADPH + 0.000112 NADP + 0.000168 CoA + 0.01128 NH3 + 0.000223 FAD + 0.000223 Pyridoxal phosphate + 0.000223 S-Adenosyl-L-methionine + 0.000279 Acetyl-CoA + 0.2557 L-Glutamate + 0.000223 Heme + 0.003008 Mn2+ + 0.5953 Glycine + 0.003008 Zn2+ + 0.4991 L-Alanine + 0.2091 GTP + 0.3334 L-Lysine + 0.2342 L-Aspartate + 0.000223 GSH + 0.00376 Sulfate + 0.2874 L-Arginine + 0.1298 CTP + 0.2557 L-Glutamine + 0.2097 L-Serine + 0.000223 TPP + 0.003008 Cu2+ + 0.1493 L-Methionine + 0.1401 UTP + 0.004512 Ca2+ + 0.05523 L-Tryptophan + 0.18 L-Phenylalanine + 0.134 L-Tyrosine + 3.1e-05 Malonyl-CoA + 9.8e-05 Succinyl-CoA + 0.08899 L-Cysteine + 0.000223 Tetrahydrofolate + 0.004512 Cl- + 0.4378 L-Leucine + 0.02481 dATP + 0.03327 Putrescine + 0.0921 L-Histidine + 0.000223 5-10-Methylenetetrahydrofolate + 0.2148 L-Proline + 0.2342 L-Asparagine + 0.003008 Co2+ + 0.4119 L-Valine + 0.2465 L-Threonine + 0.000223 10-Formyltetrahydrofolate + 0.000223 Chorismate + 0.000223 Riboflavin + 0.02561 dGTP + 0.007519 Mg + 0.006744 Spermidine + 0.2823 L-Isoleucine + 0.000223 5-Methyltetrahydrofolate + 0.02561 dCTP + 0.02481 TTP + 0.000223 Siroheme + 5.5e-05 Bactoprenyl diphosphate + 0.006767 Fe2+ + 0.006767 fe3 + 0.001345 two linked disacharide tripeptide murein units (uncrosslinked, middle of chain) + 0.000605 two disacharide linked murein units, tripeptide crosslinked tetrapeptide (A2pm->D-ala) (middle of chain) + 0.005381 two linked disacharide tetrapeptide murein units (uncrosslinked, middle of chain) + 0.005448 two disacharide linked murein units, tetrapeptide corsslinked tetrapeptide (A2pm->D-ala) (middle of chain) + 0.000673 three disacharide linked murein units (tetrapeptide crosslinked tetrapeptide (A2pm->D-ala) & tetrapeptide corsslinked tetrapeptide (A2pm->D-ala)) (middle of chain) => 59.81 ADP + 58.8062 Phosphate + 0.7498 PPi + 59.81 H+ + Biomass